EMBL GEMs Eikenella corrodens ATCC 23834: Citric Acid Cycle
Organism: Eikenella corrodens ATCC 23834
5 reactions and 8 genes.
The model file names no subsystems; reactions are grouped by the subsystem or pathway that their identifiers have in BiGG, VMH, KEGG or MetaCyc, so a group may be only a fragment of its pathway.

1. Oxoglutarate dehydrogenase (dihydrolipoamide S-succinyltransferase) (AKGDb), EC 2.3.1.61
   CoA + S Succinyldihydrolipoamide => Succinyl-CoA + Dihydrolipoamide  (cytosol)
   Genes: odhB

2. Succinyl-CoA synthetase (ADP-forming) (SUCOAS), EC 6.2.1.5
   ATP + CoA + Succinate <=> ADP + Phosphate + Succinyl-CoA  (cytosol)
   Genes: sucD and sucC

3. 2-Oxogluterate dehydrogenase (AKGDH), EC 2.3.1.61
   2-Oxoglutarate + CoA + NAD+ => CO2 + NADH + Succinyl-CoA  (cytosol)
   Genes: (CKV94_RS10805 and odhB and lpdA) or (CKV94_RS10805 and odhB and lpdA)

4. Fumarase (FUM), EC 4.2.1.2
   Fumarate + H2O <=> L-Malate  (cytosol)
   Genes: fumC

5. Malate dehydrogenase (MDH), EC 1.1.1.37
   L-Malate + NAD+ <=> H+ + NADH + Oxaloacetate  (cytosol)
   Genes: CKV94_RS10770 or CKV94_RS05365

Genes: odhB, CKV94_RS10805, lpdA, fumC, CKV94_RS10770, CKV94_RS05365, sucD, sucC